# Biosynthesis of cofactors - Pseudarthrobacter sulfonivorans
KEGG pathway psul01240
Organism: Pseudarthrobacter sulfonivorans (Prokaryotes > Bacteria > Actinomycetota > Pseudarthrobacter)
Derived from the reference map by orthology, which does not show that the pathway is active here.
Class: Pathway map

Siroheme biosynthesis, glutamyl-tRNA => siroheme (module M00846, complete in this genome):
Step 1: L-Glutamyl-tRNA(Glu) => (S)-4-Amino-5-oxopentanoate. L-Glutamyl-tRNA(Glu) + NADPH + H+ <=> (S)-4-Amino-5-oxopentanoate + tRNA(Glu) + NADP+ (R04109, EC 1.2.1.70). Catalysed by glutamyl-tRNA reductase: AU252_17905.
Step 2: (S)-4-Amino-5-oxopentanoate => 5-Aminolevulinate. 5-Aminolevulinate <=> (S)-4-Amino-5-oxopentanoate (R02272, EC 5.4.3.8). Catalysed by glutamate-1-semialdehyde 2,1-aminomutase: AU252_17955.
Step 3: 5-Aminolevulinate => Porphobilinogen. 2 5-Aminolevulinate <=> Porphobilinogen + 2 H2O (R00036, EC 4.2.1.24). Catalysed by porphobilinogen synthase: AU252_17945.
Step 4: Porphobilinogen => Hydroxymethylbilane. 4 Porphobilinogen + H2O <=> Hydroxymethylbilane + 4 Ammonia (R00084, EC 2.5.1.61). Catalysed by hydroxymethylbilane synthase: AU252_17935.
Step 5: Hydroxymethylbilane => Uroporphyrinogen III. Hydroxymethylbilane <=> Uroporphyrinogen III + H2O (R03165, EC 4.2.1.75). Catalysed by uroporphyrinogen-III synthase: AU252_03955, AU252_17940.
Step 6: Uroporphyrinogen III => Precorrin 2. 2 S-Adenosyl-L-methionine + Uroporphyrinogen III <=> 2 S-Adenosyl-L-homocysteine + Precorrin 2 (R03194, EC 2.1.1.107). Catalysed by uroporphyrin-III C-methyltransferase / precorrin-2 dehydrogenase / sirohydrochlorin ferrochelatase: AU252_16065; uroporphyrin-III C-methyltransferase: AU252_03950.
Step 7: Precorrin 2 => Sirohydrochlorin. Precorrin 2 + NAD+ <=> Sirohydrochlorin + NADH + H+ (R03947, EC 1.3.1.76). Catalysed by uroporphyrin-III C-methyltransferase / precorrin-2 dehydrogenase / sirohydrochlorin ferrochelatase: AU252_16065.
Step 8: Sirohydrochlorin => Siroheme. Siroheme + 2 H+ <=> Fe2+ + Sirohydrochlorin (R02864, EC 4.99.1.4). Catalysed by uroporphyrin-III C-methyltransferase / precorrin-2 dehydrogenase / sirohydrochlorin ferrochelatase: AU252_16065.

Tetrahydrofolate biosynthesis, GTP => THF (module M00126, complete in this genome):
Step 1: GTP => Formamidopyrimidine nucleoside triphosphate. GTP + H2O <=> Formamidopyrimidine nucleoside triphosphate (R00428, EC 3.5.4.16). Catalysed by GTP cyclohydrolase IA: AU252_08905, AU252_09465.
Step 2: Formamidopyrimidine nucleoside triphosphate => 2,5-Diaminopyrimidine nucleoside triphosphate. Formamidopyrimidine nucleoside triphosphate + H2O <=> 2,5-Diaminopyrimidine nucleoside triphosphate + Formate (R05046, EC 3.5.4.16). Catalysed by GTP cyclohydrolase IA: AU252_08905, AU252_09465.
Step 3: 2,5-Diaminopyrimidine nucleoside triphosphate <=> 2,5-Diamino-6-(5'-triphosphoryl-3',4'-trihydroxy-2'-oxopentyl)-amino-4-oxopyrimidine (R05048, EC 3.5.4.16). Catalysed by GTP cyclohydrolase IA: AU252_08905, AU252_09465.
Step 4: 2,5-Diamino-6-(5'-triphosphoryl-3',4'-trihydroxy-2'-oxopentyl)-amino-4-oxopyrimidine => 7,8-Dihydroneopterin 3'-triphosphate. 7,8-Dihydroneopterin 3'-triphosphate + H2O <=> 2,5-Diamino-6-(5'-triphosphoryl-3',4'-trihydroxy-2'-oxopentyl)-amino-4-oxopyrimidine (R04639, EC 3.5.4.16). Catalysed by GTP cyclohydrolase IA: AU252_08905, AU252_09465.
Step 5: 7,8-Dihydroneopterin 3'-triphosphate => Dihydroneopterin phosphate. Reaction R04638. No gene is listed for this step.
Step 6: Dihydroneopterin phosphate => 7,8-Dihydroneopterin. Reaction R04621. No gene is listed for this step.
  Alternative to steps 5-6: 7,8-Dihydroneopterin 3'-triphosphate => 7,8-Dihydroneopterin. 7,8-Dihydroneopterin 3'-triphosphate + 3 H2O <=> 7,8-Dihydroneopterin + 3 Orthophosphate (R04620, EC 3.1.3.1). Catalysed by alkaline phosphatase D: AU252_04985.
Step 7: 7,8-Dihydroneopterin => 6-(Hydroxymethyl)-7,8-dihydropterin. 7,8-Dihydroneopterin <=> Glycolaldehyde + 6-(Hydroxymethyl)-7,8-dihydropterin (R03504, EC 4.1.2.25). Catalysed by 7,8-dihydroneopterin aldolase/epimerase/oxygenase: AU252_08895.
Step 8: 6-(Hydroxymethyl)-7,8-dihydropterin => 6-Hydroxymethyl-7,8-dihydropterin diphosphate. ATP + 6-(Hydroxymethyl)-7,8-dihydropterin <=> AMP + 6-Hydroxymethyl-7,8-dihydropterin diphosphate (R03503, EC 2.7.6.3). Catalysed by 2-amino-4-hydroxy-6-hydroxymethyldihydropteridine diphosphokinase: AU252_08890.
Step 9: From the product of step 7: 6-(Hydroxymethyl)-7,8-dihydropterin => Dihydropteroate. 6-(Hydroxymethyl)-7,8-dihydropterin + 4-Aminobenzoate <=> Dihydropteroate + H2O (R03066, EC 2.5.1.15). Catalysed by dihydropteroate synthase: AU252_08900.
Step 10: From the product of step 8: 6-Hydroxymethyl-7,8-dihydropterin diphosphate => Dihydropteroate. 6-Hydroxymethyl-7,8-dihydropterin diphosphate + 4-Aminobenzoate <=> Diphosphate + Dihydropteroate (R03067, EC 2.5.1.15). Catalysed by dihydropteroate synthase: AU252_08900.
Step 11: Dihydropteroate => Dihydrofolate. ATP + Dihydropteroate + L-Glutamate <=> ADP + Orthophosphate + Dihydrofolate (R02237, EC 6.3.2.12, 6.3.2.17). Catalysed by dihydrofolate synthase / folylpolyglutamate synthase: AU252_19995.
Step 12: Dihydrofolate <=> Tetrahydrofolate. Tetrahydrofolate + NAD+ <=> Dihydrofolate + NADH + H+ (R00936, EC 1.5.1.3). Catalysed by dihydrofolate reductase: AU252_16610. Alternatively: Tetrahydrofolate + NADP+ <=> Dihydrofolate + NADPH + H+ (R00939, EC 1.5.1.3). Catalysed by dihydrofolate reductase: AU252_16610.

NAD biosynthesis, aspartate => quinolinate => NAD (module M00115, complete in this genome):
Step 1: L-Aspartate => Iminoaspartate. L-Aspartate + Oxygen <=> Iminoaspartate + Hydrogen peroxide (R00481, EC 1.4.3.16). Catalysed by L-aspartate oxidase: AU252_19000. Alternatively: L-Aspartate + NAD+ <=> Iminoaspartate + NADH + H+ (R07410, EC 1.4.1.21). Catalysed by aspartate dehydrogenase: AU252_12745. Alternatively: L-Aspartate + NADP+ <=> Iminoaspartate + NADPH + H+ (R07407, EC 1.4.1.21). Catalysed by aspartate dehydrogenase: AU252_12745.
Step 2: Iminoaspartate => Quinolinate. Quinolinate + 2 H2O + Orthophosphate <=> Iminoaspartate + Glycerone phosphate (R04292, EC 2.5.1.72). Catalysed by quinolinate synthase: AU252_18995.
Step 3: Quinolinate => Nicotinate D-ribonucleotide. Nicotinate D-ribonucleotide + Diphosphate + CO2 <=> Quinolinate + 5-Phospho-alpha-D-ribose 1-diphosphate (R03348, EC 2.4.2.19). Catalysed by nicotinate-nucleotide pyrophosphorylase (carboxylating): AU252_19005.
Step 4: Nicotinate D-ribonucleotide => Deamino-NAD+. ATP + Nicotinate D-ribonucleotide <=> Diphosphate + Deamino-NAD+ (R03005, EC 2.7.7.18). Catalysed by nicotinate-nucleotide adenylyltransferase: AU252_20055.
Step 5: Deamino-NAD+ => NAD+. ATP + Deamino-NAD+ + Ammonia <=> AMP + Diphosphate + NAD+ (R00189, EC 6.3.1.5). Catalysed by NAD+ synthase: AU252_07710.

Pyrimidine ribonucleotide biosynthesis, UMP => UDP/UTP,CDP/CTP (module M00052, complete in this genome):
Step 1: UMP <=> UDP. ATP + UMP <=> ADP + UDP (R00158, EC 2.7.4.22). Catalysed by uridylate kinase: pyrH (AU252_03510).
Step 2: UDP <=> UTP. ATP + UDP <=> ADP + UTP (R00156, EC 2.7.4.6). Catalysed by nucleoside-diphosphate kinase: AU252_20005.
Step 3: UTP => CTP. ATP + UTP + Ammonia <=> ADP + Orthophosphate + CTP (R00571, EC 6.3.4.2). Catalysed by CTP synthase: AU252_02785. Alternatively: ATP + UTP + L-Glutamine + H2O <=> ADP + Orthophosphate + CTP + L-Glutamate (R00573, EC 6.3.4.2). Catalysed by CTP synthase: AU252_02785.
Step 4: CTP <=> CDP. ATP + CDP <=> ADP + CTP (R00570, EC 2.7.4.6). Catalysed by nucleoside-diphosphate kinase: AU252_20005.

Pantothenate biosynthesis, valine/L-aspartate => pantothenate (module M00119, complete in this genome):
Step 1: L-Valine <=> 3-Methyl-2-oxobutanoic acid. L-Valine + 2-Oxoglutarate <=> 3-Methyl-2-oxobutanoic acid + L-Glutamate (R01214, EC 2.6.1.42). Catalysed by branched-chain amino acid aminotransferase: AU252_19160.
Step 2: 3-Methyl-2-oxobutanoic acid => 2-Dehydropantoate. 5,10-Methylenetetrahydrofolate + 3-Methyl-2-oxobutanoic acid + H2O <=> Tetrahydrofolate + 2-Dehydropantoate (R01226, EC 2.1.2.11). Catalysed by 3-methyl-2-oxobutanoate hydroxymethyltransferase: AU252_02420.
Step 3: 2-Dehydropantoate => (R)-Pantoate. (R)-Pantoate + NADP+ <=> 2-Dehydropantoate + NADPH + H+ (R02472, EC 1.1.1.169). Catalysed by 2-dehydropantoate 2-reductase: AU252_05280.
Step 4: New starting compound: L-Aspartate => beta-Alanine. L-Aspartate <=> beta-Alanine + CO2 (R00489, EC 4.1.1.11). Catalysed by aspartate 1-decarboxylase: AU252_11585.
Step 5: (R)-Pantoate + beta-Alanine => Pantothenate. ATP + (R)-Pantoate + beta-Alanine <=> AMP + Diphosphate + Pantothenate (R02473, EC 6.3.2.1). Catalysed by pantoate--beta-alanine ligase: AU252_08865.

Coenzyme A biosynthesis, pantothenate => CoA (module M00120, complete in this genome):
Step 1: Pantothenate => D-4'-Phosphopantothenate. ATP + Pantothenate <=> ADP + D-4'-Phosphopantothenate (R03018, EC 2.7.1.33). Catalysed by type I pantothenate kinase: AU252_17175.
Step 2: D-4'-Phosphopantothenate => (R)-4'-Phosphopantothenoyl-L-cysteine. CTP + D-4'-Phosphopantothenate + L-Cysteine <=> CMP + Diphosphate + (R)-4'-Phosphopantothenoyl-L-cysteine (R04231, EC 6.3.2.5). Catalysed by phosphopantothenoylcysteine decarboxylase / phosphopantothenate---cysteine ligase: AU252_21045.
Step 3: (R)-4'-Phosphopantothenoyl-L-cysteine => Pantetheine 4'-phosphate. (R)-4'-Phosphopantothenoyl-L-cysteine <=> Pantetheine 4'-phosphate + CO2 (R03269, EC 4.1.1.36). Catalysed by phosphopantothenoylcysteine decarboxylase / phosphopantothenate---cysteine ligase: AU252_21045.
Step 4: Pantetheine 4'-phosphate => Dephospho-CoA. ATP + Pantetheine 4'-phosphate <=> Diphosphate + Dephospho-CoA (R03035, EC 2.7.7.3). Catalysed by pantetheine-phosphate adenylyltransferase: AU252_19295.
Step 5: Dephospho-CoA => CoA. ATP + Dephospho-CoA <=> ADP + CoA (R00130, EC 2.7.1.24). Catalysed by dephospho-CoA kinase: coaE (AU252_22110).

Biotin biosynthesis, pimeloyl-ACP/CoA => biotin (module M00123, complete in this genome):
Step 1: Pimeloyl-[acyl-carrier protein] => 8-Amino-7-oxononanoate. Pimeloyl-[acyl-carrier protein] + L-Alanine <=> 8-Amino-7-oxononanoate + Acyl-carrier protein + CO2 (R10124, EC 2.3.1.47). Catalysed by 8-amino-7-oxononanoate synthase: AU252_00620, AU252_22660.
Step 2: New starting compound: Pimeloyl-CoA => 8-Amino-7-oxononanoate. Pimeloyl-CoA + L-Alanine <=> 8-Amino-7-oxononanoate + CoA + CO2 (R03210, EC 2.3.1.47). Catalysed by 8-amino-7-oxononanoate synthase: AU252_00620, AU252_22660.
Step 3: 8-Amino-7-oxononanoate => 7,8-Diaminononanoate. S-Adenosyl-L-methionine + 8-Amino-7-oxononanoate <=> S-Adenosyl-4-methylthio-2-oxobutanoate + 7,8-Diaminononanoate (R03231, EC 2.6.1.62). Catalysed by adenosylmethionine---8-amino-7-oxononanoate aminotransferase: AU252_00615, AU252_22655.
Step 4: 7,8-Diaminononanoate => Dethiobiotin. ATP + 7,8-Diaminononanoate + CO2 <=> ADP + Orthophosphate + Dethiobiotin (R03182, EC 6.3.3.3). Catalysed by dethiobiotin synthetase: AU252_00625, AU252_22665.
Step 5: Dethiobiotin => Biotin. Dethiobiotin + Sulfur donor + 2 S-Adenosyl-L-methionine + 2 e- + 2 H+ <=> Biotin + 2 L-Methionine + 2 5'-Deoxyadenosine (R01078, EC 2.8.1.6). Catalysed by biotin synthase: AU252_00610, AU252_22650.

Adenine ribonucleotide biosynthesis, IMP => ADP,ATP (module M00049, complete in this genome):
Step 1: IMP => N6-(1,2-Dicarboxyethyl)-AMP. GTP + IMP + L-Aspartate <=> GDP + Orthophosphate + N6-(1,2-Dicarboxyethyl)-AMP (R01135, EC 6.3.4.4). Catalysed by adenylosuccinate synthase: AU252_07550.
Step 2: N6-(1,2-Dicarboxyethyl)-AMP => AMP. N6-(1,2-Dicarboxyethyl)-AMP <=> Fumarate + AMP (R01083, EC 4.3.2.2). Catalysed by adenylosuccinate lyase: AU252_10855.
Step 3: AMP => ADP. ATP + AMP <=> 2 ADP (R00127, EC 2.7.4.3). Catalysed by adenylate kinase: AU252_00140, AU252_00430, AU252_12655, AU252_14140, AU252_16955.
Step 4: ADP => ATP. ATP + NDP <=> ADP + Nucleoside triphosphate (R00331, EC 2.7.4.6). Catalysed by nucleoside-diphosphate kinase: AU252_20005.

C1-unit interconversion, prokaryotes (module M00140, complete in this genome):
Step 1: Tetrahydrofolate => 5,10-Methylenetetrahydrofolate. 5,10-Methylenetetrahydrofolate + Glycine + H2O <=> Tetrahydrofolate + L-Serine (R00945, EC 2.1.2.1). Catalysed by glycine hydroxymethyltransferase: AU252_04525, AU252_09420, AU252_15240.
Step 2: 5,10-Methylenetetrahydrofolate <=> 5,10-Methenyltetrahydrofolate. 5,10-Methylenetetrahydrofolate + NADP+ <=> 5,10-Methenyltetrahydrofolate + NADPH (R01220, EC 1.5.1.5). Catalysed by methylenetetrahydrofolate dehydrogenase (NADP+) / methenyltetrahydrofolate cyclohydrolase: AU252_04520, AU252_09445.
Step 3: 5,10-Methenyltetrahydrofolate <=> 10-Formyltetrahydrofolate. 5,10-Methenyltetrahydrofolate + H2O <=> 10-Formyltetrahydrofolate + H+ (R01655, EC 3.5.4.9). Catalysed by methylenetetrahydrofolate dehydrogenase (NADP+) / methenyltetrahydrofolate cyclohydrolase: AU252_04520, AU252_09445; methenyltetrahydrofolate cyclohydrolase: AU252_09440.
Step 4: 10-Formyltetrahydrofolate => Tetrahydrofolate. Tetrahydrofolate + Formate + ATP <=> ADP + Orthophosphate + 10-Formyltetrahydrofolate (R00943, EC 6.3.4.3). Catalysed by formate--tetrahydrofolate ligase: AU252_17245.

Lipoic acid biosynthesis, plants and bacteria, octanoyl-ACP => dihydrolipoyl-E2/H (module M00881, complete in this genome):
Step 1: Octanoyl-[acp] => [Lipoyl-carrier protein E2]-N6-octanoyl-L-lysine. Octanoyl-[acp] + Lipoyl-carrier protein E2 <=> [Lipoyl-carrier protein E2]-N6-octanoyl-L-lysine + Acyl-carrier protein (R12427, EC 2.3.1.181). Catalysed by lipoyl(octanoyl) transferase: AU252_02370.
Step 2: [Lipoyl-carrier protein E2]-N6-octanoyl-L-lysine => Enzyme N6-(dihydrolipoyl)lysine. [Lipoyl-carrier protein E2]-N6-octanoyl-L-lysine + [Fe-S] cluster scaffold protein carrying a [4Fe-4S]2+ cluster + 2 S-Adenosyl-L-methionine + 2 Reduced [2Fe-2S] ferredoxin + 8 H+ <=> Enzyme N6-(dihydrolipoyl)lysine + [Fe-S] cluster scaffold protein + 2 Hydrogen sulfide + 4 Fe2+ + 2 L-Methionine + 2 5'-Deoxyadenosine + 2 Oxidized [2Fe-2S] ferredoxin (R12423, EC 2.8.1.8). Catalysed by lipoyl synthase: AU252_02375, AU252_15250.
Step 3: From the substrate of step 1: Octanoyl-[acp] => [Glycine cleavage system H]-N6-octanoyl-L-lysine. Octanoyl-[acp] + Glycine cleavage system H <=> [Glycine cleavage system H]-N6-octanoyl-L-lysine + Acyl-carrier protein (R12428, EC 2.3.1.181). Catalysed by lipoyl(octanoyl) transferase: AU252_02370.
Step 4: [Glycine cleavage system H]-N6-octanoyl-L-lysine => Dihydrolipoylprotein. [Glycine cleavage system H]-N6-octanoyl-L-lysine + [Fe-S] cluster scaffold protein carrying a [4Fe-4S]2+ cluster + 2 S-Adenosyl-L-methionine + 2 Reduced [2Fe-2S] ferredoxin + 8 H+ <=> Dihydrolipoylprotein + [Fe-S] cluster scaffold protein + 2 Hydrogen sulfide + 4 Fe2+ + 2 L-Methionine + 2 5'-Deoxyadenosine + 2 Oxidized [2Fe-2S] ferredoxin (R12424, EC 2.8.1.8). Catalysed by lipoyl synthase: AU252_02375, AU252_15250.

Heme biosynthesis, plants and bacteria, glutamate => heme (module M00121, partly present):
Step 1: L-Glutamate => L-Glutamyl-tRNA(Glu). tRNA(Glu) + L-Glutamate + ATP <=> L-Glutamyl-tRNA(Glu) + Diphosphate + AMP (R05578, EC 6.1.1.17). Catalysed by glutamyl-tRNA synthetase: AU252_11085, AU252_19180.
Step 2: L-Glutamyl-tRNA(Glu) => (S)-4-Amino-5-oxopentanoate. Reaction R04109 (AU252_17905), as in step 1 of module M00846.
Step 3: (S)-4-Amino-5-oxopentanoate => 5-Aminolevulinate. Reaction R02272 (AU252_17955), as in step 2 of module M00846.
Step 4: 5-Aminolevulinate => Porphobilinogen. Reaction R00036 (AU252_17945), as in step 3 of module M00846.
Step 5: Porphobilinogen => Hydroxymethylbilane. Reaction R00084 (AU252_17935), as in step 4 of module M00846.
Step 6: Hydroxymethylbilane => Uroporphyrinogen III. Reaction R03165 (AU252_03955, AU252_17940), as in step 5 of module M00846.
Step 7: Uroporphyrinogen III => Coproporphyrinogen III. Uroporphyrinogen III <=> Coproporphyrinogen III + 4 CO2 (R03197, EC 4.1.1.37). Catalysed by uroporphyrinogen decarboxylase: AU252_17910.
Step 8: Coproporphyrinogen III => Protoporphyrinogen IX. Reaction R03220 or R06895. No gene is listed for this step.
Step 9: Protoporphyrinogen IX => Protoporphyrin. Protoporphyrinogen IX + 3 Oxygen <=> Protoporphyrin + 3 Hydrogen peroxide (R03222, EC 1.3.3.4). Catalysed by protoporphyrinogen/coproporphyrinogen III oxidase: AU252_17915.
Step 10: Protoporphyrin => Heme. Protoporphyrin + Fe2+ <=> Heme + 2 H+ (R00310, EC 4.98.1.1). Catalysed by protoporphyrin/coproporphyrin ferrochelatase: AU252_17930.

Heme biosynthesis, bacteria, glutamyl-tRNA => coproporphyrin III => heme (module M00926, partly present):
Step 1: L-Glutamyl-tRNA(Glu) => (S)-4-Amino-5-oxopentanoate. Reaction R04109 (AU252_17905), as in step 1 of module M00846.
Step 2: (S)-4-Amino-5-oxopentanoate => 5-Aminolevulinate. Reaction R02272 (AU252_17955), as in step 2 of module M00846.
Step 3: 5-Aminolevulinate => Porphobilinogen. Reaction R00036 (AU252_17945), as in step 3 of module M00846.
Step 4: Porphobilinogen => Hydroxymethylbilane. Reaction R00084 (AU252_17935), as in step 4 of module M00846.
Step 5: Hydroxymethylbilane => Uroporphyrinogen III. Reaction R03165 (AU252_03955, AU252_17940), as in step 5 of module M00846.
Step 6: Uroporphyrinogen III => Coproporphyrinogen III. Reaction R03197 (AU252_17910), as in step 7 of module M00121.
Step 7: Coproporphyrinogen III => Coproporphyrin III. Coproporphyrinogen III + 3 Oxygen <=> Coproporphyrin III + 3 Hydrogen peroxide (R04178, EC 1.3.3.15). Catalysed by protoporphyrinogen/coproporphyrinogen III oxidase: AU252_17915.
Step 8: Coproporphyrin III => Fe-coproporphyrin III. Fe-coproporphyrin III + 2 H+ <=> Coproporphyrin III + Fe2+ (R11329, EC 4.99.1.9). Catalysed by protoporphyrin/coproporphyrin ferrochelatase: AU252_17930.
Step 9: Fe-coproporphyrin III => Heme. Reaction R11522. No gene is listed for this step.

Menaquinone biosynthesis, chorismate (+ polyprenyl-PP) => menaquinol (module M00116, partly present):
Step 1: Chorismate <=> Isochorismate (R01717, EC 5.4.4.2). Catalysed by menaquinone-specific isochorismate synthase: AU252_15965.
Step 2: Isochorismate => 2-Succinyl-5-enolpyruvyl-6-hydroxy-3-cyclohexene-1-carboxylate. Isochorismate + 2-Oxoglutarate <=> 2-Succinyl-5-enolpyruvyl-6-hydroxy-3-cyclohexene-1-carboxylate + CO2 (R08165, EC 2.2.1.9). Catalysed by 2-succinyl-5-enolpyruvyl-6-hydroxy-3-cyclohexene-1-carboxylate synthase: AU252_15945.
Step 3: 2-Succinyl-5-enolpyruvyl-6-hydroxy-3-cyclohexene-1-carboxylate => (1R,6R)-6-Hydroxy-2-succinylcyclohexa-2,4-diene-1-carboxylate. Reaction R08166. No gene is listed for this step.
Step 4: (1R,6R)-6-Hydroxy-2-succinylcyclohexa-2,4-diene-1-carboxylate => 2-Succinylbenzoate. 2-Succinylbenzoate + H2O <=> (1R,6R)-6-Hydroxy-2-succinylcyclohexa-2,4-diene-1-carboxylate (R04031, EC 4.2.1.113). Catalysed by o-succinylbenzoate synthase: AU252_15935.
Step 5: 2-Succinylbenzoate => 2-Succinylbenzoyl-CoA. ATP + 2-Succinylbenzoate + CoA <=> AMP + Diphosphate + 2-Succinylbenzoyl-CoA (R04030, EC 6.2.1.26). Catalysed by o-succinylbenzoate---CoA ligase: AU252_14920.
Step 6: 2-Succinylbenzoyl-CoA => 1,4-Dihydroxy-2-naphthoyl-CoA. 2-Succinylbenzoyl-CoA <=> 1,4-Dihydroxy-2-naphthoyl-CoA + H2O (R07263, EC 4.1.3.36). Catalysed by naphthoate synthase: AU252_14925.
Step 7: 1,4-Dihydroxy-2-naphthoyl-CoA => 1,4-Dihydroxy-2-naphthoate. Reaction R07262. No gene is listed for this step.
Step 8: 1,4-Dihydroxy-2-naphthoate + all-trans-Polyprenyl diphosphate => Demethylmenaquinol. all-trans-Polyprenyl diphosphate + 1,4-Dihydroxy-2-naphthoate <=> Demethylmenaquinol + Diphosphate + CO2 (R10757, EC 2.5.1.74). Catalysed by 1,4-dihydroxy-2-naphthoate polyprenyltransferase: AU252_14915.
Step 9: Demethylmenaquinol => Menaquinol. Demethylmenaquinol + S-Adenosyl-L-methionine <=> Menaquinol + S-Adenosyl-L-homocysteine (R09736, EC 2.1.1.163). Catalysed by demethylmenaquinone methyltransferase / 2-methoxy-6-polyprenyl-1,4-benzoquinol methylase: AU252_15985.

De novo pyrimidine biosynthesis, glutamine (+ PRPP) => UMP (module M00051, partly present):
Step 1: L-Glutamine => Carbamoyl phosphate. 2 ATP + L-Glutamine + HCO3- + H2O <=> 2 ADP + Orthophosphate + L-Glutamate + Carbamoyl phosphate (R00575, EC 6.3.5.5). Catalysed by carbamoyl-phosphate synthase large subunit: carB (AU252_21020); carbamoyl-phosphate synthase small subunit: AU252_21015.
Step 2: Carbamoyl phosphate => N-Carbamoyl-L-aspartate. Carbamoyl phosphate + L-Aspartate <=> Orthophosphate + N-Carbamoyl-L-aspartate (R01397, EC 2.1.3.2). Catalysed by aspartate carbamoyltransferase catalytic subunit: AU252_21000.
Step 3: N-Carbamoyl-L-aspartate => (S)-Dihydroorotate. (S)-Dihydroorotate + H2O <=> N-Carbamoyl-L-aspartate (R01993, EC 3.5.2.3). Catalysed by dihydroorotase: AU252_21005.
Step 4: (S)-Dihydroorotate => Orotate. (S)-Dihydroorotate + Quinone <=> Orotate + Hydroquinone (R01868, EC 1.3.5.2). Catalysed by dihydroorotate dehydrogenase: AU252_21355.
Step 5: Orotate + 5-Phospho-alpha-D-ribose 1-diphosphate => Orotidine 5'-phosphate. Orotidine 5'-phosphate + Diphosphate <=> Orotate + 5-Phospho-alpha-D-ribose 1-diphosphate (R01870, EC 2.4.2.10). Catalysed by orotate phosphoribosyltransferase: AU252_07625.
Step 6: Orotidine 5'-phosphate => UMP. Orotidine 5'-phosphate <=> UMP + CO2 (R00965, EC 4.1.1.23). Catalysed by orotidine-5'-phosphate decarboxylase: AU252_21025.

Thiamine biosynthesis, prokaryotes, AIR (+ DXP/glycine) => TMP/TPP (module M00895, partly present):
Step 1: Sulfur-carrier protein => Adenylyl-[sulfur-carrier protein]. Reaction R07459. No gene is listed for this step.
Step 2: Adenylyl-[sulfur-carrier protein] => Thiocarboxy-[sulfur-carrier protein]. Reaction R07461. No gene is listed for this step.
Step 3: New starting compound: Glycine => Iminoglycine. Glycine + Oxygen <=> Iminoglycine + Hydrogen peroxide (R07463, EC 1.4.3.19). Catalysed by glycine oxidase: AU252_17865.
Step 4: 1-Deoxy-D-xylulose 5-phosphate + Iminoglycine + Thiocarboxy-[sulfur-carrier protein] => 2-[(2R,5Z)-2-Carboxy-4-methylthiazol-5(2H)-ylidene]ethyl phosphate. 1-Deoxy-D-xylulose 5-phosphate + Iminoglycine + Thiocarboxy-[sulfur-carrier protein] <=> 2-[(2R,5Z)-2-Carboxy-4-methylthiazol-5(2H)-ylidene]ethyl phosphate + Sulfur-carrier protein + 2 H2O (R10247, EC 2.8.1.10). Catalysed by thiazole synthase: AU252_17875.
Step 5: 2-[(2R,5Z)-2-Carboxy-4-methylthiazol-5(2H)-ylidene]ethyl phosphate => 2-(2-Carboxy-4-methylthiazol-5-yl)ethyl phosphate. Reaction R09977. No gene is listed for this step.
Step 6: New starting compound: Aminoimidazole ribotide => 4-Amino-2-methyl-5-(phosphooxymethyl)pyrimidine. Aminoimidazole ribotide + S-Adenosyl-L-methionine <=> 4-Amino-2-methyl-5-(phosphooxymethyl)pyrimidine + 5'-Deoxyadenosine + L-Methionine + Formate + CO (R03472, EC 4.1.99.17). Catalysed by phosphomethylpyrimidine synthase: AU252_19375.
Step 7: 4-Amino-2-methyl-5-(phosphooxymethyl)pyrimidine => 4-Amino-5-hydroxymethyl-2-methylpyrimidine diphosphate. ATP + 4-Amino-2-methyl-5-(phosphooxymethyl)pyrimidine <=> ADP + 4-Amino-5-hydroxymethyl-2-methylpyrimidine diphosphate (R04509, EC 2.7.4.7). Catalysed by hydroxymethylpyrimidine/phosphomethylpyrimidine kinase: AU252_20020.
Step 8: 4-Amino-5-hydroxymethyl-2-methylpyrimidine diphosphate + 2-(2-Carboxy-4-methylthiazol-5-yl)ethyl phosphate => Thiamin monophosphate. 4-Amino-5-hydroxymethyl-2-methylpyrimidine diphosphate + 2-(2-Carboxy-4-methylthiazol-5-yl)ethyl phosphate <=> Thiamin monophosphate + Diphosphate + CO2 (R10712, EC 2.5.1.3). Catalysed by thiamine-phosphate pyrophosphorylase: AU252_17860.
Step 9: Thiamin monophosphate => Thiamin diphosphate. ATP + Thiamin monophosphate <=> ADP + Thiamin diphosphate (R00617, EC 2.7.4.16). Catalysed by thiamine-monophosphate kinase: AU252_19265.

NAD biosynthesis, tryptophan => quinolinate => NAD (module M00912, partly present):
Step 1: L-Tryptophan => L-Formylkynurenine. L-Tryptophan + Oxygen <=> L-Formylkynurenine (R00678, EC 1.13.11.11). Catalysed by tryptophan 2,3-dioxygenase: AU252_03240.
Step 2: L-Formylkynurenine => L-Kynurenine. Reaction R01959. No gene is listed for this step.
Step 3: L-Kynurenine => 3-Hydroxy-L-kynurenine. Reaction R01960. No gene is listed for this step.
Step 4: 3-Hydroxy-L-kynurenine => 3-Hydroxyanthranilate. 3-Hydroxy-L-kynurenine + H2O <=> 3-Hydroxyanthranilate + L-Alanine (R02668, EC 3.7.1.3). Catalysed by kynureninase: AU252_03235.
Step 5: 3-Hydroxyanthranilate => 2-Amino-3-carboxymuconate semialdehyde. Reaction R02665. No gene is listed for this step.
Step 6: 2-Amino-3-carboxymuconate semialdehyde => Quinolinate. Quinolinate + H2O <=> 2-Amino-3-carboxymuconate semialdehyde (R04293). Non-enzymatic.
Step 7: Quinolinate => Nicotinate D-ribonucleotide. Reaction R03348 (AU252_19005), as in step 3 of module M00115.
Step 8: Nicotinate D-ribonucleotide => Deamino-NAD+. Reaction R03005 (AU252_20055), as in step 4 of module M00115.
Step 9: Deamino-NAD+ => NAD+. Reaction R00189 (AU252_07710), as in step 5 of module M00115.

Molybdenum cofactor biosynthesis, GTP => molybdenum cofactor (module M00880, partly present):
Step 1: GTP => (8S)-3',8-Cyclo-7,8-dihydroguanosine 5'-triphosphate. GTP + S-Adenosyl-L-methionine + Reduced acceptor <=> (8S)-3',8-Cyclo-7,8-dihydroguanosine 5'-triphosphate + 5'-Deoxyadenosine + L-Methionine + Acceptor (R09394, EC 4.1.99.22). Catalysed by GTP 3',8-cyclase: AU252_03190.
Step 2: (8S)-3',8-Cyclo-7,8-dihydroguanosine 5'-triphosphate => Precursor Z. (8S)-3',8-Cyclo-7,8-dihydroguanosine 5'-triphosphate + H2O <=> Precursor Z + Diphosphate (R11372, EC 4.6.1.17). Catalysed by cyclic pyranopterin monophosphate synthase: AU252_03175.
Step 3: Precursor Z => Molybdopterin. Precursor Z + 2 Thiocarboxy-[sulfur-carrier protein] <=> Molybdopterin + 2 Sulfur-carrier protein (R09395, EC 2.8.1.12). Catalysed by molybdopterin synthase catalytic subunit: AU252_03165.
Step 4: Molybdopterin => Adenylated molybdopterin. Reaction R09726. No gene is listed for this step.
Step 5: Adenylated molybdopterin => Molybdoenzyme molybdenum cofactor. Adenylated molybdopterin + Molybdate <=> Molybdoenzyme molybdenum cofactor + AMP + H2O (R09735, EC 2.10.1.1). Catalysed by molybdopterin molybdotransferase: AU252_03180, AU252_06160, AU252_09475.

Further reactions:
  Malonyl-[acp] methyl ester => 3-Ketoglutaryl-[acp] methyl ester. Malonyl-[acp] methyl ester + Malonyl-[acyl-carrier protein] <=> 3-Ketoglutaryl-[acp] methyl ester + CO2 + Acyl-carrier protein (R10115, EC 2.3.1.179). Catalysed by 3-oxoacyl-[acyl-carrier-protein] synthase II: AU252_08675, AU252_19460.
  3-Ketoglutaryl-[acp] methyl ester => 3-Hydroxyglutaryl-[acp] methyl ester. 3-Ketoglutaryl-[acp] methyl ester + NADPH + H+ <=> 3-Hydroxyglutaryl-[acp] methyl ester + NADP+ (R10116, EC 1.1.1.100). Catalysed by 3-oxoacyl-[acyl-carrier protein] reductase: AU252_00780, AU252_00955, AU252_21735, AU252_21835, AU252_21845.
  Glutaryl-[acp] methyl ester => 3-Ketopimeloyl-[acp] methyl ester. Glutaryl-[acp] methyl ester + Malonyl-[acyl-carrier protein] <=> 3-Ketopimeloyl-[acp] methyl ester + CO2 + Acyl-carrier protein (R10119, EC 2.3.1.179). Catalysed by 3-oxoacyl-[acyl-carrier-protein] synthase II: AU252_08675, AU252_19460.
  3-Ketopimeloyl-[acp] methyl ester => 3-Hydroxypimeloyl-[acp] methyl ester. 3-Ketopimeloyl-[acp] methyl ester + NADPH + H+ <=> 3-Hydroxypimeloyl-[acp] methyl ester + NADP+ (R10120, EC 1.1.1.100). Catalysed by 3-oxoacyl-[acyl-carrier protein] reductase: AU252_00780, AU252_00955, AU252_21735, AU252_21835, AU252_21845.
  GTP => 2,5-Diamino-6-(5-phospho-D-ribosylamino)pyrimidin-4(3H)-one. GTP + 4 H2O <=> Formate + 2,5-Diamino-6-(5-phospho-D-ribosylamino)pyrimidin-4(3H)-one + 2 Orthophosphate (R00425, EC 3.5.4.25). Catalysed by GTP cyclohydrolase II: AU252_01985, AU252_20625.
  2,5-Diamino-6-(5-phospho-D-ribosylamino)pyrimidin-4(3H)-one => 5-Amino-6-(5'-phosphoribosylamino)uracil. 2,5-Diamino-6-(5-phospho-D-ribosylamino)pyrimidin-4(3H)-one + H2O <=> 5-Amino-6-(5'-phosphoribosylamino)uracil + Ammonia (R03459, EC 3.5.4.26). Catalysed by diaminohydroxyphosphoribosylaminopyrimidine deaminase / 5-amino-6-(5-phosphoribosylamino)uracil reductase: AU252_02000.
  5-Amino-6-(5'-phosphoribosylamino)uracil => 5-Amino-6-(5'-phospho-D-ribitylamino)uracil. 5-Amino-6-(5'-phospho-D-ribitylamino)uracil + NADP+ <=> 5-Amino-6-(5'-phosphoribosylamino)uracil + NADPH + H+ (R03458, EC 1.1.1.193). Catalysed by diaminohydroxyphosphoribosylaminopyrimidine deaminase / 5-amino-6-(5-phosphoribosylamino)uracil reductase: AU252_02000.
  5-Amino-6-(1-D-ribitylamino)uracil + L-3,4-Dihydroxybutan-2-one 4-phosphate => 6,7-Dimethyl-8-(D-ribityl)lumazine. 5-Amino-6-(1-D-ribitylamino)uracil + L-3,4-Dihydroxybutan-2-one 4-phosphate <=> 6,7-Dimethyl-8-(D-ribityl)lumazine + 2 H2O + Orthophosphate (R04457, EC 2.5.1.78). Catalysed by 6,7-dimethyl-8-ribityllumazine synthase: AU252_01980.
  6,7-Dimethyl-8-(D-ribityl)lumazine => Riboflavin. 2 6,7-Dimethyl-8-(D-ribityl)lumazine <=> Riboflavin + 5-Amino-6-(1-D-ribitylamino)uracil (R00066, EC 2.5.1.9). Catalysed by riboflavin synthase: AU252_01995.
  Riboflavin => FMN. ATP + Riboflavin <=> ADP + FMN (R00549, EC 2.7.1.26). Catalysed by riboflavin kinase / FMN adenylyltransferase: AU252_03245.
  FMN => FAD. ATP + FMN <=> Diphosphate + FAD (R00161, EC 2.7.7.2). Catalysed by riboflavin kinase / FMN adenylyltransferase: AU252_03245.
  2-Methoxy-6-all-trans-polyprenyl-1,4-benzoquinol => 5-Methoxy-2-methyl-3-(all-trans-polyprenyl)benzene-1,4-diol. S-Adenosyl-L-methionine + 2-Methoxy-6-all-trans-polyprenyl-1,4-benzoquinol <=> S-Adenosyl-L-homocysteine + 5-Methoxy-2-methyl-3-(all-trans-polyprenyl)benzene-1,4-diol (R09737, EC 2.1.1.201). Catalysed by demethylmenaquinone methyltransferase / 2-methoxy-6-polyprenyl-1,4-benzoquinol methylase: AU252_15985.
  D-Fructose 6-phosphate => D-Mannose 6-phosphate. D-Mannose 6-phosphate <=> D-Fructose 6-phosphate (R00772, EC 5.3.1.8). Catalysed by mannose-6-phosphate isomerase: AU252_04195.
  D-Glucose 1-phosphate => UDP-glucose. UTP + D-Glucose 1-phosphate <=> Diphosphate + UDP-glucose (R00289, EC 2.7.7.9). Catalysed by UTP--glucose-1-phosphate uridylyltransferase: AU252_15450, AU252_17490.
  UDP-glucose => UDP-glucuronate. UDP-glucose + H2O + 2 NAD+ <=> UDP-glucuronate + 2 NADH + 2 H+ (R00286, EC 1.1.1.22). Catalysed by UDPglucose 6-dehydrogenase: AU252_04710, AU252_15470.
  L-Gulonate => L-Gulono-1,4-lactone. L-Gulono-1,4-lactone + H2O <=> L-Gulonate (R02933, EC 3.1.1.17). Catalysed by gluconolactonase: AU252_01010.
  2-Oxo-3-hydroxy-4-phosphobutanoate <=> O-Phospho-4-hydroxy-L-threonine. O-Phospho-4-hydroxy-L-threonine + 2-Oxoglutarate <=> 2-Oxo-3-hydroxy-4-phosphobutanoate + L-Glutamate (R05085, EC 2.6.1.52). Catalysed by phosphoserine aminotransferase: AU252_06200.
  3-Aminopropanal => beta-Alanine. 3-Aminopropanal + NAD+ + H2O <=> beta-Alanine + NADH + H+ (R00904, EC 1.2.1.3). Catalysed by aldehyde dehydrogenase (NAD+): AU252_01465, AU252_01555, AU252_12555.
  8-Amino-7-(carboxyamino)nonanoate => Dethiobiotin. 8-Amino-7-(carboxyamino)nonanoate + ATP <=> Dethiobiotin + ADP + Orthophosphate (R12934, EC 6.3.3.3). Catalysed by dethiobiotin synthetase: AU252_00625, AU252_22665.
  Dihydrolipoylprotein => Enzyme N6-(dihydrolipoyl)lysine. Dihydrolipoylprotein + Lipoyl-carrier protein E2 <=> Glycine cleavage system H + Enzyme N6-(dihydrolipoyl)lysine (R12432, EC 2.3.1.204). Catalysed by lipoyl-[GcvH]:protein N-lipoyltransferase: AU252_20700.
  D-Ribose 5-phosphate + D-Glyceraldehyde 3-phosphate + L-Glutamine => Pyridoxal phosphate. D-Ribose 5-phosphate + D-Glyceraldehyde 3-phosphate + L-Glutamine <=> Pyridoxal phosphate + L-Glutamate + 3 H2O + Orthophosphate (R10089, EC 4.3.3.6). Catalysed by pyridoxal 5'-phosphate synthase pdxS subunit: AU252_09390, AU252_20765; pyridoxal 5'-phosphate synthase pdxT subunit: AU252_20790.
  Chorismate => 4-Amino-4-deoxychorismate. Chorismate + L-Glutamine <=> 4-Amino-4-deoxychorismate + L-Glutamate (R01716, EC 2.6.1.85). Catalysed by para-aminobenzoate synthetase component II: AU252_10235; para-aminobenzoate synthetase: AU252_11815.
  4-Amino-4-deoxychorismate => 4-Aminobenzoate. 4-Amino-4-deoxychorismate <=> 4-Aminobenzoate + Pyruvate (R05553, EC 4.1.3.38). Catalysed by 4-amino-4-deoxychorismate lyase: AU252_11805.
  Phylloquinone => Phylloquinol. Phylloquinone + NADH + H+ <=> Phylloquinol + NAD+ (R03816, EC 1.6.5.2). Catalysed by NAD(P)H dehydrogenase (quinone): AU252_08115, AU252_12250.
  Heme => Heme O. Heme + H2O + trans,trans-Farnesyl diphosphate <=> Heme O + Diphosphate (R07411, EC 2.5.1.141). Catalysed by heme o synthase: AU252_21955.
  Heme O => Heme A. Heme O + H2O + 2 Acceptor <=> Heme A + 2 Reduced acceptor (R07412, EC 1.17.99.9). Catalysed by heme a synthase: AU252_21945.
  GTP => 7,8-Dihydroneopterin 3'-triphosphate. GTP + H2O <=> 7,8-Dihydroneopterin 3'-triphosphate + Formate (R00424, EC 3.5.4.16). Catalysed by GTP cyclohydrolase IA: AU252_08905, AU252_09465.
  4-Methyl-5-(2-phosphooxyethyl)thiazole + 4-Amino-5-hydroxymethyl-2-methylpyrimidine diphosphate => Thiamin monophosphate. 4-Amino-5-hydroxymethyl-2-methylpyrimidine diphosphate + 4-Methyl-5-(2-phosphooxyethyl)thiazole <=> Diphosphate + Thiamin monophosphate (R03223, EC 2.5.1.3). Catalysed by thiamine-phosphate pyrophosphorylase: AU252_17860.
  Menaquinone => Menaquinol. Menaquinone + H+ + NADH <=> Menaquinol + NAD+ (R02964, EC 1.6.5.2). Catalysed by NAD(P)H dehydrogenase (quinone): AU252_08115, AU252_12250.
  NAD+ => NADP+. ATP + NAD+ <=> ADP + NADP+ (R00104, EC 2.7.1.23). Catalysed by NAD+ kinase: AU252_02795.
  Dihydrofolate <=> Folate. Dihydrofolate + NAD+ <=> Folate + NADH + H+ (R02235, EC 1.5.1.3). Catalysed by dihydrofolate reductase: AU252_16610.
  Folate => Tetrahydrofolate. Tetrahydrofolate + 2 NAD+ <=> Folate + 2 NADH + 2 H+ (R00937, EC 1.5.1.3). Catalysed by dihydrofolate reductase: AU252_16610.
  Tetrahydrofolate <=> THF-L-glutamate. ATP + Tetrahydrofolate + L-Glutamate <=> ADP + Orthophosphate + THF-L-glutamate (R00942, EC 6.3.2.17). Catalysed by dihydrofolate synthase / folylpolyglutamate synthase: AU252_19995.
  Folate => Tetrahydrofolate. Tetrahydrofolate + 2 NADP+ <=> Folate + 2 NADPH + 2 H+ (R00940, EC 1.5.1.3). Catalysed by dihydrofolate reductase: AU252_16610.
  Dihydrofolate <=> Folate. Dihydrofolate + NADP+ <=> Folate + NADPH + H+ (R02236, EC 1.5.1.3). Catalysed by dihydrofolate reductase: AU252_16610.
  4-Amino-5-hydroxymethyl-2-methylpyrimidine => 4-Amino-2-methyl-5-(phosphooxymethyl)pyrimidine. ATP + 4-Amino-5-hydroxymethyl-2-methylpyrimidine <=> ADP + 4-Amino-2-methyl-5-(phosphooxymethyl)pyrimidine (R03471, EC 2.7.1.49). Catalysed by hydroxymethylpyrimidine/phosphomethylpyrimidine kinase: AU252_20020.
  Enzyme N6-(dihydrolipoyl)lysine <=> Enzyme N6-(lipoyl)lysine. Enzyme N6-(dihydrolipoyl)lysine + NAD+ <=> Enzyme N6-(lipoyl)lysine + NADH + H+ (R07618, EC 1.8.1.4). Catalysed by dihydrolipoyl dehydrogenase: AU252_02335.
  Pyridoxal <=> Pyridoxal phosphate. ATP + Pyridoxal <=> ADP + Pyridoxal phosphate (R00174, EC 2.7.1.35). Catalysed by pyridoxine kinase: AU252_07150.
  L-Methionine => S-Adenosyl-L-methionine. Orthophosphate + Diphosphate + S-Adenosyl-L-methionine <=> ATP + L-Methionine + H2O (R00177, EC 2.5.1.6). Catalysed by S-adenosylmethionine synthetase: AU252_21050.
  Nicotinamide => Nicotinate. Nicotinamide + H2O <=> Nicotinate + Ammonia (R01268, EC 3.5.1.19). Catalysed by nicotinamidase/pyrazinamidase: AU252_18830.
  Nicotinate => Nicotinate D-ribonucleotide. Nicotinate D-ribonucleotide + Diphosphate + ADP + Orthophosphate <=> Nicotinate + 5-Phospho-alpha-D-ribose 1-diphosphate + ATP + H2O + H+ (R01724, EC 6.3.4.21). Catalysed by nicotinate phosphoribosyltransferase: AU252_18835.
  Pyridoxine <=> Pyridoxine phosphate. ATP + Pyridoxine <=> ADP + Pyridoxine phosphate (R01909, EC 2.7.1.35). Catalysed by pyridoxine kinase: AU252_07150.
  L-Cysteine => [Enzyme]-S-sulfanylcysteine. [Enzyme]-cysteine + L-Cysteine <=> [Enzyme]-S-sulfanylcysteine + L-Alanine (R07460, EC 2.8.1.7). Catalysed by cysteine desulfurase: AU252_18120, AU252_19010.
  Octanoic acid => [Lipoyl-carrier protein E2]-N6-octanoyl-L-lysine. ATP + Octanoic acid + Lipoyl-carrier protein E2 <=> [Lipoyl-carrier protein E2]-N6-octanoyl-L-lysine + AMP + Diphosphate (R12429, EC 6.3.1.20). Catalysed by lipoate---protein ligase: AU252_21800.
  7,8-Dihydrobiopterin => Tetrahydrobiopterin. Tetrahydrobiopterin + NADP+ <=> 7,8-Dihydrobiopterin + NADPH + H+ (R11765, EC 1.5.1.3). Catalysed by dihydrofolate reductase: AU252_16610.
  THF-polyglutamate <=> THF-polyglutamate. ATP + THF-polyglutamate(n) + L-Glutamate <=> ADP + Orthophosphate + THF-polyglutamate(n+1) (R04241, EC 6.3.2.17). Catalysed by dihydrofolate synthase / folylpolyglutamate synthase: AU252_19995.

Modules complete in this genome:
  Tetrahydrofolate biosynthesis, GTP => THF (M00126)
  Adenine ribonucleotide biosynthesis, IMP => ADP,ATP (M00049)
  Pyrimidine ribonucleotide biosynthesis, UMP => UDP/UTP,CDP/CTP (M00052)
  C1-unit interconversion, prokaryotes (M00140)
  NAD biosynthesis, aspartate => quinolinate => NAD (M00115)
  Pantothenate biosynthesis, valine/L-aspartate => pantothenate (M00119)
  Coenzyme A biosynthesis, pantothenate => CoA (M00120)
  Biotin biosynthesis, pimeloyl-ACP/CoA => biotin (M00123)
  Siroheme biosynthesis, glutamyl-tRNA => siroheme (M00846)
  Lipoic acid biosynthesis, plants and bacteria, octanoyl-ACP => dihydrolipoyl-E2/H (M00881)
  Pyridoxal phosphate biosynthesis, R5P + glyceraldehyde-3P + glutamine => pyridoxal-P (M00916)
